120959.22 (emmamglass/ProbioticsAndWomensHealth): Cyanoamino acid metabolism
Organism: Mycobacterium kubicae
5 reactions and 7 genes.
The model file names no subsystems; reactions are grouped by the subsystem or pathway that their identifiers have in BiGG, VMH, KEGG or MetaCyc, so a group may be only a fragment of its pathway.
The model names genes by KEGG entries, such as mkn:MKAN_11180. These are probably homologs, not this organism's own genes.

reaction | equation | compartment | EC | gene rule | PMID
rxn02791_c: (5-Glutamyl)-peptide:amino-acid 5-glutamyltransferase | L-3-Cyanoalanine + L-Glutamate <=> gamma-Glutamyl-beta-cyanoalanine + H2O | cytosol | 2.3.2.2 | mkn:MKAN_11180 or amd:AMED_0106 | -
rxn15343_c: (R)-Prunasin beta-D-glucohydrolase | H2O + (R)-Prunasin <=> Mandelonitrile + ALPHA-D-GLUCOSE | cytosol | 3.2.1.118 | mfol:DXT68_14260 or psei:GCE65_08370 or lxy:O159_27230 or mshg:MSG_00375 | -
rxn15387_c: amygdalin beta-glucosidase | (R)-Prunasin + ALPHA-D-GLUCOSE <=> (R)-Amygdalin + H2O | cytosol | 3.2.1.117 | mfol:DXT68_14260 or psei:GCE65_08370 or lxy:O159_27230 or mshg:MSG_00375 | -
rxn15410_c: alpha-Aminopropiononitrile aminohydrolase | alpha-Aminopropiononitrile + 2 H2O + H+ <=> NH3 + D-Alanine | cytosol | 3.5.5.1 | mmal:CKJ54_19180 | -
rxn15274_c: gamma-Amino-gamma-cyanobutanoate aminohydrolase | 4-Amino-4-cyanobutanoic acid + 2 H2O <=> NH3 + D-Glutamate | cytosol | 3.5.5.1 | mmal:CKJ54_19180 | -

Genes: mkn:MKAN_11180, amd:AMED_0106, mfol:DXT68_14260, psei:GCE65_08370, lxy:O159_27230, mshg:MSG_00375, mmal:CKJ54_19180